Bacillus subtilis subsp. subtilis str. 168 SEED model (ModelSEED/ProjectNotebooks): Transport (part 1 of 2)
Organism: Bacillus subtilis subsp. subtilis str. 168
245 reactions and 247 genes.
The model file names no subsystems; reactions are grouped by the subsystem or pathway that their identifiers have in BiGG, VMH, KEGG or MetaCyc, so a group may be only a fragment of its pathway.

reaction | equation | compartment | EC | gene rule | PMID
rxn05472: 2-(hydroxymethyl)phenol transport in/out via proton symport | H+ [extracellular] + Saligenin [extracellular] <=> H+ [cytosol] + Saligenin [cytosol] | several | - | unknown gene | -
rxn05473: 2-Phosphoglycolate transport in/out via proton symport | H+ [extracellular] + 2-Phosphoglycolate [extracellular] <=> H+ [cytosol] + 2-Phosphoglycolate [cytosol] | several | - | unknown gene | -
rxn05474: D-Glycerate 2-phosphate transport in/out via proton symport | H+ [extracellular] + 2-Phospho-D-glycerate [extracellular] <=> H+ [cytosol] + 2-Phospho-D-glycerate [cytosol] | several | - | unknown gene | -
rxn05475: 3-aminobutyrate transport in via proton symport | H+ [extracellular] + 3-aminobutanoic acid [extracellular] => H+ [cytosol] + 3-aminobutanoic acid [cytosol] | several | - | peg.631 | -
rxn05476: 3'-AMP transport in/out via proton symport | H+ [extracellular] + 3'-AMP [extracellular] <=> H+ [cytosol] + 3'-AMP [cytosol] | several | - | unknown gene | -
rxn05477: 3'-CMP transport in via proton symport | H+ [extracellular] + 3'-CMP [extracellular] <=> H+ [cytosol] + 3'-CMP [cytosol] | several | - | unknown gene | -
rxn05478: Guanosine 3'-phsophate transport in/out via proton symport | H+ [extracellular] + Gp [extracellular] <=> H+ [cytosol] + Gp [cytosol] | several | - | unknown gene | -
rxn05479: 3-Phospho-D-glycerate transport in/out via proton symport | H+ [extracellular] + 3-Phosphoglycerate [extracellular] <=> H+ [cytosol] + 3-Phosphoglycerate [cytosol] | several | - | unknown gene | -
rxn05480: 3'-UMP transport in via proton symport | H+ [extracellular] + 3'-UMP [extracellular] <=> H+ [cytosol] + 3'-UMP [cytosol] | several | - | unknown gene | -
rxn05481: 5-Methylthio-D-ribose transport in/out via proton symport | H+ [extracellular] + 5-Methylthio-D-ribose [extracellular] <=> H+ [cytosol] + 5-Methylthio-D-ribose [cytosol] | several | - | unknown gene | -
rxn05482: 6-Phospho-D-gluconate transport in/out via proton symport | H+ [extracellular] + 6-Phospho-D-gluconate [extracellular] <=> H+ [cytosol] + 6-Phospho-D-gluconate [cytosol] | several | - | unknown gene | -
rxn05483: L-arabinitol transport via passive diffusion | L-Lyxitol [extracellular] <=> L-Lyxitol [cytosol] | several | - | unknown gene | -
rxn05484: acetoacetate transport via proton symport | H+ [extracellular] + Acetoacetate [extracellular] <=> H+ [cytosol] + Acetoacetate [cytosol] | several | - | unknown gene | -
rxn05486: N-acetyl-D-mannosamine proton symport | H+ [extracellular] + N-Acetyl-D-mannosamine [extracellular] => H+ [cytosol] + N-Acetyl-D-mannosamine [cytosol] | several | - | unknown gene | -
rxn05487: N-acetylneuraminate proton symport | H+ [extracellular] + Neu5Ac [extracellular] => H+ [cytosol] + Neu5Ac [cytosol] | several | - | unknown gene | -
rxn05488: acetate transport in/out via proton symport | Acetate [extracellular] + H+ [extracellular] <=> Acetate [cytosol] + H+ [cytosol] | several | 2.A.1.13.- | unknown gene | -
rxn05491: adenine transport in via proton symport | H+ [extracellular] + Adenine [extracellular] => H+ [cytosol] + Adenine [cytosol] | several | - | unknown gene | -
rxn05318: ADNt2r | H+ [extracellular] + Adenosine [extracellular] <=> H+ [cytosol] + Adenosine [cytosol] | several | - | peg.3876 | -
rxn05493: 2-oxoglutarate transport in via proton symport | 2-Oxoglutarate [extracellular] + H+ [extracellular] => 2-Oxoglutarate [cytosol] + H+ [cytosol] | several | 2.A.1.6.- | (peg.757) or (peg.1858) | -
rxn05494: D-alanine transport in via proton symport | H+ [extracellular] + D-Alanine [extracellular] => H+ [cytosol] + D-Alanine [cytosol] | several | 2.A.3.1.- | (peg.1815) or (peg.243) or (peg.2784) | -
rxn05495: beta-Alanine transport in via proton symport | H+ [extracellular] + beta-Alanine [extracellular] => H+ [cytosol] + beta-Alanine [cytosol] | several | - | peg.631 | -
rxn05496: L-alanine transport in via proton symport | L-Alanine [extracellular] + H+ [extracellular] => L-Alanine [cytosol] + H+ [cytosol] | several | - | (peg.2784) or (peg.1815) or (peg.243) | -
rxn05682: allantoin transport in via proton symport | H+ [extracellular] + (S)(+)-Allantoin_C4H6N4O3 [extracellular] => H+ [cytosol] + (S)(+)-Allantoin_C4H6N4O3 [cytosol] | several | - | unknown gene | -
rxn05497: AMP transport in/out via proton symport | AMP [extracellular] + H+ [extracellular] <=> AMP [cytosol] + H+ [cytosol] | several | - | unknown gene | -
rxn05498: antimonite  transporter via uniport | Antimonite_Sb [cytosol] => Antimonite_Sb [extracellular] | several | 2.A.59.-.- | peg.2581 | -
rxn05499: D-arabinose reversible transport | D-Arabinose [extracellular] <=> D-Arabinose [cytosol] | several | - | unknown gene | -
rxn05173: L-Arabinose-ABC transport | H2O [cytosol] + ATP [cytosol] + L-Arabinose [extracellular] => ADP [cytosol] + Phosphate [cytosol] + H+ [cytosol] + L-Arabinose [cytosol] | several | - | (peg.2876) or (peg.2877) or (peg.2878) | -
rxn05500: L-arabinose transport via proton symport | H+ [extracellular] + L-Arabinose [extracellular] => H+ [cytosol] + L-Arabinose [cytosol] | several | - | peg.3402 | -
rxn05154: L-Arginine-ABC transport | H2O [cytosol] + ATP [cytosol] + L-Arginine [extracellular] => ADP [cytosol] + Phosphate [cytosol] + L-Arginine [cytosol] + H+ [cytosol] | several | 3.6.3.21, 3.A.1.3.- | (peg.2401) or (peg.2402) or (peg.2400) | -
rxn05502: L-arginine phosphate transport in/out via proton symport | H+ [extracellular] + Phosphoarginine [extracellular] <=> H+ [cytosol] + Phosphoarginine [cytosol] | several | - | unknown gene | -
rxn05303: ARGt2 | L-Arginine [extracellular] + H+ [extracellular] => L-Arginine [cytosol] + H+ [cytosol] | several | - | (peg.3782) or (peg.4039) or (peg.3340) | -
rxn05504: arsenobetaine transport in via ABC system | H2O [cytosol] + ATP [cytosol] + ARSENOBETAINE [extracellular] => ADP [cytosol] + Phosphate [cytosol] + H+ [cytosol] + ARSENOBETAINE [cytosol] | several | - | (peg.3389) or (peg.3388) or (peg.3386) or (peg.3387) or (peg.299) or (peg.301) or (peg.300) | -
rxn05505: arsenobetaine transport in via proton symport | H+ [extracellular] + ARSENOBETAINE [extracellular] => H+ [cytosol] + ARSENOBETAINE [cytosol] | several | - | peg.3010 | -
rxn05506: Arsenate transporter | Arsenate [cytosol] => Arsenate [extracellular] | several | - | peg.2581 | -
rxn05508: L-asparagine transport in via proton symport | H+ [extracellular] + L-Asparagine [extracellular] => H+ [cytosol] + L-Asparagine [cytosol] | several | - | unknown gene | -
rxn05217: Aspartate-H+ symport | L-Aspartate [extracellular] + H+ [extracellular] => L-Aspartate [cytosol] + H+ [cytosol] | several | - | unknown gene | -
rxn05510: Bile acid transport in via sodium symport | Na+ [extracellular] + Bile acid [extracellular] => Na+ [cytosol] + Bile acid [cytosol] | several | 2.A.28.-.- | peg.1940 | -
rxn05511: Butanediol transport in/out via proton symport | H+ [extracellular] + BDOH [extracellular] <=> H+ [cytosol] + BDOH [cytosol] | several | - | unknown gene | -
rxn05512: butanesulfonate transport via ABC system | H2O [cytosol] + ATP [cytosol] + butanesulfonate [extracellular] => ADP [cytosol] + Phosphate [cytosol] + H+ [cytosol] + butanesulfonate [cytosol] | several | - | (peg.884) or (peg.883) or (peg.882) | -
rxn05515: Cobalamin uptake in via ABC transport | H2O [cytosol] + ATP [cytosol] + Vitamin B12r [extracellular] => ADP [cytosol] + Phosphate [cytosol] + H+ [cytosol] + Vitamin B12r [cytosol] | several | 3.6.3.33 | (peg.3322) or (peg.3324) or (peg.3323) | -
rxn05516: cadmium transport out via ABC system | H2O [cytosol] + ATP [cytosol] + Cd2+ [cytosol] => ADP [cytosol] + Phosphate [cytosol] + H+ [cytosol] + Cd2+ [extracellular] | several | 3.6.3.3, 3.6.3.46, 3.A.3.-.- | (peg.3355) or (peg.1387) | -
rxn05517: cadminum transport out via antiport | H+ [extracellular] + K+ [extracellular] + Cd2+ [cytosol] => H+ [cytosol] + K+ [cytosol] + Cd2+ [extracellular] | several | - | peg.2667 | -
rxn05159: Choline-ABC transport | H2O [cytosol] + ATP [cytosol] + Choline [extracellular] => ADP [cytosol] + Phosphate [cytosol] + H+ [cytosol] + Choline [cytosol] | several | - | (peg.3377) or (peg.3378) or (peg.3376) or (peg.3379) or (peg.3389) or (peg.3388) or (peg.3386) or (peg.3387) | -
rxn05184: Choline ABC transport | H2O [cytosol] + ATP [cytosol] + Choline sulfate [extracellular] => ADP [cytosol] + Phosphate [cytosol] + H+ [cytosol] + Choline sulfate [cytosol] | several | - | (peg.3389) or (peg.3388) or (peg.3386) or (peg.3387) | -
rxn05519: chorismate transport in/out via proton symport | H+ [extracellular] + Chorismate [extracellular] <=> H+ [cytosol] + Chorismate [cytosol] | several | - | unknown gene | -
rxn05674: L-Citrulline transport in via proton symport | H+ [extracellular] + Citrulline [extracellular] => H+ [cytosol] + Citrulline [cytosol] | several | - | unknown gene | -
rxn05520: citrate transport in via Mn complex | Mn2+ [extracellular] + H+ [extracellular] + Citrate [extracellular] => Mn2+ [cytosol] + H+ [cytosol] + Citrate [cytosol] | several | - | peg.761 | -
rxn05211: citrate uptake | H+ [extracellular] + Citrate [extracellular] <=> H+ [cytosol] + Citrate [cytosol] | several | 2.A.1.6.- | (peg.3882) or (peg.2688) | -
rxn05521: citrate transport in via Ni complex | H+ [extracellular] + Citrate [extracellular] + Ni2+ [extracellular] => H+ [cytosol] + Citrate [cytosol] + Ni2+ [cytosol] | several | - | peg.761 | -
rxn05522: citrate transport in via Co complex | H+ [extracellular] + Citrate [extracellular] + Co2+ [extracellular] => H+ [cytosol] + Citrate [cytosol] + Co2+ [cytosol] | several | - | peg.761 | -
rxn05525: CMP transport in/out via proton symport | CMP [extracellular] + H+ [extracellular] <=> CMP [cytosol] + H+ [cytosol] | several | - | unknown gene | -
rxn05467: CO2 transport via diffusion | CO2 [extracellular] <=> CO2 [cytosol] | several | - | unknown gene | -
rxn05180: Carnitine-ABC transport | H2O [cytosol] + ATP [cytosol] + Carnitine [extracellular] => ADP [cytosol] + Phosphate [cytosol] + H+ [cytosol] + Carnitine [cytosol] | several | - | (peg.3389) or (peg.3388) or (peg.3386) or (peg.3387) | -
rxn05526: chromate transport out via proton antiport | H+ [extracellular] + chromate [cytosol] => H+ [cytosol] + chromate [extracellular] | several | 2.A.51.-.- | (peg.3619) or (peg.3620) | -
rxn05527: cytosine transport in via proton symport | H+ [extracellular] + Cytosine [extracellular] => H+ [cytosol] + Cytosine [cytosol] | several | - | peg.3876 | -
rxn05192: Crotono-betaine ABC transport | H2O [cytosol] + ATP [cytosol] + crotonobetaine [extracellular] => ADP [cytosol] + Phosphate [cytosol] + H+ [cytosol] + crotonobetaine [cytosol] | several | - | (peg.3389) or (peg.3388) or (peg.3386) or (peg.3387) | -
rxn05528: Copper export via ATPase | H2O [cytosol] + ATP [cytosol] + Cu2+ [cytosol] => ADP [cytosol] + Phosphate [cytosol] + Cu2+ [extracellular] + H+ [cytosol] | several | 3.6.3.-, 3.6.3.4, 3.A.3.-.- | (peg.396) or (peg.3356) | -
rxn05237: Cysteine uptake | H2O [cytosol] + ATP [cytosol] + L-Cysteine [extracellular] => ADP [cytosol] + Phosphate [cytosol] + H+ [cytosol] + L-Cysteine [cytosol] | several | 3.6.3.21 | unknown gene | -
rxn05529: Cys-Gly transport in via symport | H+ [extracellular] + Cys-Gly [extracellular] => H+ [cytosol] + Cys-Gly [cytosol] | several | - | unknown gene | -
rxn05304: CYSTabc | H2O [cytosol] + ATP [cytosol] + L-Cystine [extracellular] => ADP [cytosol] + Phosphate [cytosol] + H+ [cytosol] + L-Cystine [cytosol] | several | - | unknown gene | -
rxn05198: Cytidine ion-coupled transport | H+ [extracellular] + Cytidine [extracellular] => H+ [cytosol] + Cytidine [cytosol] | several | - | (peg.3946) or (peg.3224) or (peg.3907) | -
rxn05317: DADNt2 | H+ [extracellular] + Deoxyadenosine [extracellular] => H+ [cytosol] + Deoxyadenosine [cytosol] | several | - | peg.3876 | -
rxn05205: Deoxycytidine ion-coupled transport | H+ [extracellular] + Deoxycytidine [extracellular] => H+ [cytosol] + Deoxycytidine [cytosol] | several | - | (peg.3946) or (peg.3224) or (peg.3907) | -
rxn05681: 2-dehydro-3-deoxy-D-gluconate transport via proton symport, reversible | H+ [extracellular] + 2-keto-3-deoxygluconate [extracellular] <=> H+ [cytosol] + 2-keto-3-deoxygluconate [cytosol] | several | - | peg.2214 | -
rxn05531: Dextrin transport in via proton symport | H+ [extracellular] + Dextrin [extracellular] => H+ [cytosol] + Dextrin [cytosol] | several | - | unknown gene | -
rxn05532: Dihydroxyacetone transport via facilitated diffusion | Glycerone [extracellular] <=> Glycerone [cytosol] | several | - | unknown gene | -
rxn05533: Dipeptide transport via ABC system (ala-asp) | H2O [cytosol] + ATP [cytosol] + ala-L-asp-L [extracellular] => ADP [cytosol] + Phosphate [cytosol] + H+ [cytosol] + ala-L-asp-L [cytosol] | several | 3.6.3.23, 3.A.1.5.- | (peg.1296) or (peg.1295) or (peg.1298) or (peg.1297) | -
rxn05534: Dipeptide transport via ABC system (gly-glu) | H2O [cytosol] + ATP [cytosol] + gly-glu-L [extracellular] => ADP [cytosol] + Phosphate [cytosol] + H+ [cytosol] + gly-glu-L [cytosol] | several | - | (peg.1296) or (peg.1298) or (peg.1295) or (peg.1297) | -
rxn05535: Dipeptide transport via ABC system (gly-met) | H2O [cytosol] + ATP [cytosol] + Gly-Met [extracellular] => ADP [cytosol] + Phosphate [cytosol] + H+ [cytosol] + Gly-Met [cytosol] | several | 3.6.3.23, 3.A.1.5.- | (peg.1296) or (peg.1298) or (peg.1295) or (peg.1297) | -
rxn05536: Dipeptide transport via ABC system (met-ala) | H2O [cytosol] + ATP [cytosol] + met-L-ala-L [extracellular] => ADP [cytosol] + Phosphate [cytosol] + H+ [cytosol] + met-L-ala-L [cytosol] | several | 3.A.1.5.- | (peg.1296) or (peg.1295) or (peg.1298) or (peg.1297) | -
rxn05537: Dipeptide transport via ABC system (gly-asp) | H2O [cytosol] + ATP [cytosol] + gly-asp-L [extracellular] => ADP [cytosol] + Phosphate [cytosol] + H+ [cytosol] + gly-asp-L [cytosol] | several | 3.6.3.23 | (peg.1296) or (peg.1295) or (peg.1298) or (peg.1297) | -
rxn05538: Dipeptide transport via ABC system (gly-pro-L) | H2O [cytosol] + ATP [cytosol] + gly-pro-L [extracellular] => ADP [cytosol] + Phosphate [cytosol] + H+ [cytosol] + gly-pro-L [cytosol] | several | 3.A.1.5.- | (peg.1296) or (peg.1295) or (peg.1298) or (peg.1297) | -
rxn05539: Dipeptide transport via ABC system (cgly) | H2O [cytosol] + ATP [cytosol] + Cys-Gly [extracellular] => ADP [cytosol] + Phosphate [cytosol] + H+ [cytosol] + Cys-Gly [cytosol] | several | 3.6.3.23, 3.A.1.5.- | (peg.1296) or (peg.1298) or (peg.1295) or (peg.1297) | -
rxn05540: Dipeptide transport via ABC system (ala-gln) | H2O [cytosol] + ATP [cytosol] + Ala-Gln [extracellular] => ADP [cytosol] + Phosphate [cytosol] + H+ [cytosol] + Ala-Gln [cytosol] | several | 3.6.3.23, 3.A.1.5.- | (peg.1296) or (peg.1298) or (peg.1295) or (peg.1297) | -
rxn05541: Dipeptide transport via ABC system (ala-glu) | H2O [cytosol] + ATP [cytosol] + ala-L-glu-L [extracellular] => ADP [cytosol] + Phosphate [cytosol] + H+ [cytosol] + ala-L-glu-L [cytosol] | several | 3.A.1.5.- | (peg.1296) or (peg.1298) or (peg.1295) or (peg.1297) | -
rxn05542: Dipeptide transport via ABC system (ala-gly) | H2O [cytosol] + ATP [cytosol] + L-alanylglycine [extracellular] => ADP [cytosol] + Phosphate [cytosol] + H+ [cytosol] + L-alanylglycine [cytosol] | several | 3.6.3.23, 3.A.1.5.- | (peg.1296) or (peg.1295) or (peg.1298) or (peg.1297) | -
rxn05543: Dipeptide transport via ABC system (ala-his) | H2O [cytosol] + ATP [cytosol] + Ala-His [extracellular] => ADP [cytosol] + Phosphate [cytosol] + H+ [cytosol] + Ala-His [cytosol] | several | 3.6.3.23, 3.A.1.5.- | (peg.1296) or (peg.1298) or (peg.1295) or (peg.1297) | -
rxn05544: Dipeptide transport via ABC system (ala-leu) | H2O [cytosol] + ATP [cytosol] + Ala-Leu [extracellular] => ADP [cytosol] + Phosphate [cytosol] + H+ [cytosol] + Ala-Leu [cytosol] | several | 3.6.3.23, 3.A.1.5.- | (peg.1296) or (peg.1295) or (peg.1298) or (peg.1297) | -
rxn05545: Dipeptide transport via ABC system (ala-thr) | H2O [cytosol] + ATP [cytosol] + ala-L-Thr-L [extracellular] => ADP [cytosol] + Phosphate [cytosol] + H+ [cytosol] + ala-L-Thr-L [cytosol] | several | 3.A.1.5.- | (peg.1296) or (peg.1298) or (peg.1295) or (peg.1297) | -
rxn05546: Dipeptide transport via ABC system (gly-asn) | H2O [cytosol] + ATP [cytosol] + gly-asn-L [extracellular] => ADP [cytosol] + Phosphate [cytosol] + H+ [cytosol] + gly-asn-L [cytosol] | several | 3.A.1.5.- | (peg.1296) or (peg.1298) or (peg.1295) or (peg.1297) | -
rxn05547: Dipeptide transport via ABC system (gly-gln) | H2O [cytosol] + ATP [cytosol] + Gly-Gln [extracellular] => ADP [cytosol] + Phosphate [cytosol] + H+ [cytosol] + Gly-Gln [cytosol] | several | 3.6.3.23, 3.A.1.5.- | (peg.1296) or (peg.1298) or (peg.1295) or (peg.1297) | -
rxn05548: Djenkolate transporter via ABC system | H2O [cytosol] + ATP [cytosol] + Djenkolate [extracellular] => ADP [cytosol] + Phosphate [cytosol] + H+ [cytosol] + Djenkolate [cytosol] | several | - | unknown gene | -
rxn05549: Deoxyribose transport via ABC system | H2O [cytosol] + ATP [cytosol] + Thyminose [extracellular] => ADP [cytosol] + Phosphate [cytosol] + H+ [cytosol] + Thyminose [cytosol] | several | 3.6.3.17 | (peg.3602) or (peg.3601) or (peg.3603) or (peg.3600) | -
rxn05679: dTMP transport in/out via proton symport | H+ [extracellular] + dTMP [extracellular] <=> H+ [cytosol] + dTMP [cytosol] | several | - | unknown gene | -
rxn05550: ecotine transport in via ABC system | H2O [cytosol] + ATP [cytosol] + Ectoine [extracellular] => ADP [cytosol] + Phosphate [cytosol] + H+ [cytosol] + Ectoine [cytosol] | several | - | (peg.3389) or (peg.3388) or (peg.3386) or (peg.3387) | -
rxn05551: ethanolamine transport in/out via proton symport | H+ [extracellular] + Aminoethanol [extracellular] <=> H+ [cytosol] + Aminoethanol [cytosol] | several | 2.A.3.5.- | peg.3950 | -
rxn05552: ethanesulfonate transport via ABC system | H2O [cytosol] + ATP [cytosol] + ethanesulfonate [extracellular] => ADP [cytosol] + Phosphate [cytosol] + H+ [cytosol] + ethanesulfonate [cytosol] | several | - | (peg.884) or (peg.883) or (peg.882) | -
rxn05553: ethanol transport out via proton antiport | H+ [extracellular] + Ethanol [cytosol] => H+ [cytosol] + Ethanol [extracellular] | several | - | unknown gene | -
rxn05554: Fructose-6-phosphate transport via phosphate antiport | 2 Phosphate [cytosol] + D-fructose-6-phosphate [extracellular] => 2 Phosphate [extracellular] + D-fructose-6-phosphate [cytosol] | several | - | unknown gene | -
rxn05555: iron (II) transport via ABC system | H2O [cytosol] + ATP [cytosol] + Fe2+ [extracellular] => ADP [cytosol] + Phosphate [cytosol] + H+ [cytosol] + Fe2+ [cytosol] | several | - | (peg.161) or (peg.162) or (peg.163) | -
rxn05292: FE3t4 | fe3 [extracellular] => fe3 [cytosol] | several | - | peg.3831 and peg.3833 and peg.3832 | -
rxn05188: Ferrichrome ABC transport | H2O [cytosol] + ATP [cytosol] + Ferrichrome [extracellular] => ADP [cytosol] + Phosphate [cytosol] + H+ [cytosol] + Ferrichrome [cytosol] | several | - | (peg.3339) or (peg.3336) or (peg.3338) or (peg.3337) or (peg.750) or (peg.749) or (peg.752) or (peg.751) or (peg.382) or (peg.383) or (peg.381) or (peg.384) | -
rxn05558: Ferroxamine transport via ABC system | H2O [cytosol] + ATP [cytosol] + Ferroxamine [extracellular] => ADP [cytosol] + Phosphate [cytosol] + H+ [cytosol] + Ferroxamine [cytosol] | several | - | (peg.3966) or (peg.3336) or (peg.3338) or (peg.3337) | -
rxn05255: FOLt | H+ [extracellular] + Folate [extracellular] <=> H+ [cytosol] + Folate [cytosol] | several | - | unknown gene | -
rxn05559: formate transport in via proton symport | Formate [extracellular] + H+ [extracellular] <=> Formate [cytosol] + H+ [cytosol] | several | - | peg.2723 | -
rxn05561: fumarate transport in/out via proton symport | H+ [extracellular] + Fumarate [extracellular] <=> H+ [cytosol] + Fumarate [cytosol] | several | 2.A.56.-.- | (peg.447) or (peg.757) | -
rxn05562: Glucose-1-phosphate transport via phosphate antiport | 2 Phosphate [cytosol] + Glucose-1-phosphate [extracellular] => 2 Phosphate [extracellular] + Glucose-1-phosphate [cytosol] | several | - | unknown gene | -
rxn05563: Glucose-6-phosphate transport via phosphate antiport | 2 Phosphate [cytosol] + D-glucose-6-phosphate [extracellular] => 2 Phosphate [extracellular] + D-glucose-6-phosphate [cytosol] | several | - | unknown gene | -
rxn05564: 4-aminobutyrate transport in via proton symport | H+ [extracellular] + GABA [extracellular] => H+ [cytosol] + GABA [cytosol] | several | - | peg.631 | -
rxn05565: galactarate transport in via proton symport | H+ [extracellular] + D-Mucic acid [extracellular] => H+ [cytosol] + D-Mucic acid [cytosol] | several | 2.A.3.1.- | peg.249 | -
rxn05566: D-galactose transport in via proton symport | H+ [extracellular] + Galactose [extracellular] => H+ [cytosol] + Galactose [cytosol] | several | - | peg.3402 | -
rxn05673: galacturonate transport in via proton symport | H+ [extracellular] + D-Galacturonate [extracellular] => H+ [cytosol] + D-Galacturonate [cytosol] | several | 2.A.1.14.- | peg.1237 | -
rxn05568: D-glucosamine 6-phosphate reversible uniport | D-Glucosamine phosphate [extracellular] <=> D-Glucosamine phosphate [cytosol] | several | - | unknown gene | -
rxn10072: gamma-butyrobetaine transport in via ABC system | H2O [cytosol] + ATP [cytosol] + gamma-butyrobetaine_C7H15NO2 [extracellular] => ADP [cytosol] + Phosphate [cytosol] + H+ [cytosol] + gamma-butyrobetaine_C7H15NO2 [cytosol] | several | - | (peg.3389) or (peg.3388) or (peg.3386) or (peg.3387) | -
rxn05571: D-gluconate transport via proton symport | H+ [extracellular] + GLCN [extracellular] => H+ [cytosol] + GLCN [cytosol] | several | - | (peg.1956) or (peg.4013) | -
rxn05572: glucarate transport in via proton symport | H+ [extracellular] + D-Glucarate [extracellular] => H+ [cytosol] + D-Glucarate [cytosol] | several | 2.A.3.1.- | peg.249 | -
rxn05574: glucuronate transport in via proton symport | H+ [extracellular] + Glucuronate [extracellular] => H+ [cytosol] + Glucuronate [cytosol] | several | 2.A.1.14.- | peg.1237 | -
rxn05155: L-Glutamine-ABC transport | H2O [cytosol] + ATP [cytosol] + L-Glutamine [extracellular] => ADP [cytosol] + Phosphate [cytosol] + L-Glutamine [cytosol] + H+ [cytosol] | several | 3.6.3.21, 7.4.2.1 | (peg.361) or (peg.362) or (peg.360) or (peg.2745) or (peg.2747) or (peg.2748) or (peg.2746) | -
rxn05672: D-glutamate transport in via proton symport | H+ [extracellular] + D-Glutamate [extracellular] => H+ [cytosol] + D-Glutamate [cytosol] | several | - | unknown gene | -
rxn05297: GLUt2 | L-Glutamate [extracellular] + H+ [extracellular] => L-Glutamate [cytosol] + H+ [cytosol] | several | - | (peg.1022) or (peg.235) | -
rxn05298: GLUt4i | L-Glutamate [extracellular] + Na+ [extracellular] => L-Glutamate [cytosol] + Na+ [cytosol] | several | - | (peg.913) or (peg.1022) | -
rxn05577: glyoxylate transport in via proton symport | Glyoxalate [extracellular] + H+ [extracellular] => Glyoxalate [cytosol] + H+ [cytosol] | several | - | unknown gene | -
rxn05578: glycerol-3-phosphate transport in via proton symport | H+ [extracellular] + Glycerol-3-phosphate [extracellular] => H+ [cytosol] + Glycerol-3-phosphate [cytosol] | several | - | peg.215 | -
rxn05181: Betaine-ABC transport | H2O [cytosol] + ATP [cytosol] + BET [extracellular] => ADP [cytosol] + Phosphate [cytosol] + H+ [cytosol] + BET [cytosol] | several | 3.A.1.12.- | (peg.3389) or (peg.3388) or (peg.3386) or (peg.3387) or (peg.299) or (peg.301) or (peg.300) | -
rxn05579: betaine (glycine betaine) transport in/out via proton symport | H+ [extracellular] + BET [extracellular] <=> H+ [cytosol] + BET [cytosol] | several | 2.A.1.6.- | peg.3010 | -
rxn05470: Glycolate transport via proton symport | H+ [extracellular] + Glycolate [extracellular] <=> H+ [cytosol] + Glycolate [cytosol] | several | - | (peg.3425) or (peg.307) | -
rxn05580: Glycogen transport in | Glycogen [extracellular] => Glycogen [cytosol] | several | - | unknown gene | -
rxn05582: glycine transport in/out via proton symport | Glycine [extracellular] + H+ [extracellular] <=> Glycine [cytosol] + H+ [cytosol] | several | 2.A.3.1.- | unknown gene | -
rxn05471: GMP transport via proton symport | H+ [extracellular] + GMP [extracellular] <=> H+ [cytosol] + GMP [cytosol] | several | - | unknown gene | -
rxn05204: Guanosine ion-coupled transport | H+ [extracellular] + Guanosine [extracellular] <=> H+ [cytosol] + Guanosine [cytosol] | several | - | peg.3876 | -
rxn05203: Guanine ion-coupled transport | H+ [extracellular] + Guanine [extracellular] => H+ [cytosol] + Guanine [cytosol] | several | - | (peg.637) or (peg.3002) | -
rxn05319: H2Ot5 | H2O [extracellular] <=> H2O [cytosol] | several | - | unknown gene | -
rxn05585: hexanesulfonate transport via ABC system | H2O [cytosol] + ATP [cytosol] + hexanesulfonate [extracellular] => ADP [cytosol] + Phosphate [cytosol] + H+ [cytosol] + hexanesulfonate [cytosol] | several | - | (peg.884) or (peg.883) or (peg.882) | -